Nucleotide metabolism - Marinobacter flavimaris
KEGG pathway mfli01232
Organism: Marinobacter flavimaris (Prokaryotes > Bacteria > other Gammaproteobacteria > Marinobacter)
Derived from the reference map by orthology, which does not show that the pathway is active here.
Only part of this genome's gene assignments is listed here.
Class: Pathway map

Adenine ribonucleotide biosynthesis, IMP => ADP,ATP (module M00049, complete in this genome):
Step 1: IMP => N6-(1,2-Dicarboxyethyl)-AMP. GTP + IMP + L-Aspartate <=> GDP + Orthophosphate + N6-(1,2-Dicarboxyethyl)-AMP (R01135, EC 6.3.4.4). Catalysed by adenylosuccinate synthase: ACGK9W_10355.
Step 2: N6-(1,2-Dicarboxyethyl)-AMP => AMP. N6-(1,2-Dicarboxyethyl)-AMP <=> Fumarate + AMP (R01083, EC 4.3.2.2). Catalysed by adenylosuccinate lyase: purB (ACGK9W_08000).
Step 3: AMP <=> ADP. ATP + AMP <=> 2 ADP (R00127, EC 2.7.4.3). Catalysed by adenylate kinase: adk (ACGK9W_01310).
Step 4: ADP <=> ATP. ATP + NDP <=> ADP + Nucleoside triphosphate (R00331, EC 2.7.4.6). Catalysed by nucleoside-diphosphate kinase: ndk (ACGK9W_04985).

Pyrimidine deoxyribonucleotide biosynthesis, UDP => dTTP (module M00938, complete in this genome):
Step 1: UDP <=> dUDP. Reaction R02018.
Step 2: dUDP <=> dUTP. ATP + dUDP <=> ADP + dUTP (R02331, EC 2.7.4.6). Catalysed by nucleoside-diphosphate kinase: ndk.
Step 3: dUTP => dUMP. dUTP + H2O <=> dUMP + Diphosphate (R02100, EC 3.6.1.23). Catalysed by dUTP diphosphatase: dut (ACGK9W_14645).
Step 4: dUMP => dTMP. Reaction R02101 or R06613.
Step 5: dTMP => dTDP. ATP + dTMP <=> ADP + dTDP (R02094, EC 2.7.4.9). Catalysed by dTMP kinase: tmk (ACGK9W_08635).
Step 6: dTDP <=> dTTP. ATP + dTDP <=> ADP + dTTP (R02093, EC 2.7.4.6). Catalysed by nucleoside-diphosphate kinase: ndk.

Deoxyribonucleotide biosynthesis, ADP/GDP/CDP/UDP => dATP/dGTP/dCTP/dUTP (module M00053, partly present):
Step 1: ADP => dADP. Reaction R02017.
Step 2: dADP <=> dATP. ATP + dADP <=> ADP + dATP (R01137, EC 2.7.4.6). Catalysed by nucleoside-diphosphate kinase: ndk.
Step 3: New starting compound: GDP => dGDP. Reaction R02019.
Step 4: dGDP <=> dGTP. ATP + dGDP <=> ADP + dGTP (R01857, EC 2.7.4.6). Catalysed by nucleoside-diphosphate kinase: ndk.
Step 5: New starting compound: CDP => dCDP. Reaction R02024.
Step 6: dCDP <=> dCTP. ATP + dCDP <=> ADP + dCTP (R02326, EC 2.7.4.6). Catalysed by nucleoside-diphosphate kinase: ndk.
Step 7: New starting compound: UDP <=> dUDP. Reaction R02018.
Step 8: dUDP <=> dUTP. Reaction R02331 (ndk), as in step 2 of module M00938.

Adenine ribonucleotide degradation, AMP => Urate (module M00958, partly present):
Step 1: AMP => IMP. Reaction R00181.
Step 2: IMP => Inosine. IMP + H2O <=> Inosine + Orthophosphate (R01126, EC 3.1.3.5, 3.1.3.-). Catalysed by 5'/3'-nucleotidase: surE (ACGK9W_03810), surE (ACGK9W_17810); GMP/IMP 5'-nucleotidase: yrfG (ACGK9W_15640).
Step 3: From the substrate of step 1: AMP => Adenosine. AMP + H2O <=> Adenosine + Orthophosphate (R00183, EC 3.1.3.5). Catalysed by 5'/3'-nucleotidase: surE.
Step 4: Adenosine => Inosine. Adenosine + H2O <=> Inosine + Ammonia (R01560, EC 3.5.4.4). Catalysed by purine-nucleoside/S-methyl-5'-thioadenosine phosphorylase / adenosine deaminase: pgeF (ACGK9W_21300).
Step 5: Inosine <=> Hypoxanthine. Inosine + Orthophosphate <=> Hypoxanthine + alpha-D-Ribose 1-phosphate (R01863, EC 2.4.2.1). Catalysed by purine-nucleoside/S-methyl-5'-thioadenosine phosphorylase / adenosine deaminase: pgeF.
Step 6: Hypoxanthine => Xanthine. Reaction R01768 or R01769.
Step 7: Xanthine => Urate. Reaction R02103 or R02107.

Guanine ribonucleotide biosynthesis, IMP => GDP,GTP (module M00050, partly present):
Step 1: IMP => Xanthosine 5'-phosphate. IMP + NAD+ + H2O <=> Xanthosine 5'-phosphate + NADH + H+ (R01130, EC 1.1.1.205). Catalysed by IMP dehydrogenase: guaB (ACGK9W_07820).
Step 2: Xanthosine 5'-phosphate => GMP. Reaction R01230 or R01231.
Step 3: GMP <=> GDP. ATP + GMP <=> ADP + GDP (R00332, EC 2.7.4.8). Catalysed by guanylate kinase: gmk (ACGK9W_20075).
Step 4: GDP <=> GTP. ATP + GDP <=> ADP + GTP (R00330, EC 2.7.4.6). Catalysed by nucleoside-diphosphate kinase: ndk.

Pyrimidine ribonucleotide biosynthesis, UMP => UDP/UTP,CDP/CTP (module M00052, partly present):
Step 1: UMP <=> UDP. ATP + UMP <=> ADP + UDP (R00158, EC 2.7.4.22). Catalysed by uridylate kinase: pyrH (ACGK9W_02835).
Step 2: UDP <=> UTP. ATP + UDP <=> ADP + UTP (R00156, EC 2.7.4.6). Catalysed by nucleoside-diphosphate kinase: ndk.
Step 3: UTP => CTP. Reaction R00571 or R00573.
Step 4: CTP <=> CDP. ATP + CDP <=> ADP + CTP (R00570, EC 2.7.4.6). Catalysed by nucleoside-diphosphate kinase: ndk.

Guanine ribonucleotide degradation, GMP => Urate (module M00959, partly present):
Step 1: GMP => Guanosine. GMP + H2O <=> Guanosine + Orthophosphate (R01227, EC 3.1.3.5, 3.1.3.-). Catalysed by 5'/3'-nucleotidase: surE; GMP/IMP 5'-nucleotidase: yrfG.
Step 2: Guanosine <=> Guanine. Guanosine + Orthophosphate <=> Guanine + alpha-D-Ribose 1-phosphate (R02147, EC 2.4.2.1). Catalysed by purine-nucleoside/S-methyl-5'-thioadenosine phosphorylase / adenosine deaminase: pgeF.
Step 3: Guanine => Xanthine. Reaction R01676.
Step 4: Xanthine => Urate. Reaction R02103 or R02107.

Further reactions:
- AMP => Adenine. AMP + H2O <=> Adenine + D-Ribose 5-phosphate (R00182, EC 3.2.2.4). Catalysed by pyrimidine/purine-5'-nucleotide nucleosidase: ppnN (ACGK9W_15195).
- dGMP => Deoxyguanosine. dGMP + H2O <=> Deoxyguanosine + Orthophosphate (R01968, EC 3.1.3.5, 3.1.3.89). Catalysed by 5'/3'-nucleotidase: surE; 5'-deoxynucleotidase: yfbR (ACGK9W_17495).
- dGMP <=> dGDP. ATP + dGMP <=> ADP + dGDP (R02090, EC 2.7.4.8). Catalysed by guanylate kinase: gmk.
- CMP => Cytosine. CMP + H2O <=> Cytosine + D-Ribose 5-phosphate (R00510, EC 3.2.2.10). Catalysed by pyrimidine/purine-5'-nucleotide nucleosidase: ppnN.
- Cytosine => Uracil. Cytosine + H2O <=> Uracil + Ammonia (R00974, EC 3.5.4.1). Catalysed by cytosine/creatinine deaminase: codA (ACGK9W_18815).
- Uracil => UMP. UMP + Diphosphate <=> Uracil + 5-Phospho-alpha-D-ribose 1-diphosphate (R00966, EC 2.4.2.9). Catalysed by uracil phosphoribosyltransferase: upp (ACGK9W_09120); pyrimidine operon attenuation protein / uracil phosphoribosyltransferase: pyrR (ACGK9W_15695).
- UMP => Uridine. UMP + H2O <=> Uridine + Orthophosphate (R00963, EC 3.1.3.5). Catalysed by 5'/3'-nucleotidase: surE.
- UMP => Uracil. UMP + H2O <=> Uracil + D-Ribose 5-phosphate (R12955, EC 3.2.2.10). Catalysed by pyrimidine/purine-5'-nucleotide nucleosidase: ppnN.
- CMP => Cytidine. CMP + H2O <=> Cytidine + Orthophosphate (R00511, EC 3.1.3.5). Catalysed by 5'/3'-nucleotidase: surE.
- CMP <=> CDP. ATP + CMP <=> ADP + CDP (R00512, EC 2.7.4.25). Catalysed by CMP/dCMP kinase: cmk (ACGK9W_04365).
- dCTP => dCMP. dCTP + H2O <=> dCMP + Diphosphate (R01668, EC 3.6.1.12). Catalysed by dCTP diphosphatase: ACGK9W_05750.
- dUMP => dUDP. ATP + dUMP <=> ADP + dUDP (R02098, EC 2.7.4.9). Catalysed by dTMP kinase: tmk.
- dUMP => Deoxyuridine. dUMP + H2O <=> Deoxyuridine + Orthophosphate (R02102, EC 3.1.3.5, 3.1.3.89). Catalysed by 5'/3'-nucleotidase: surE; 5'-deoxynucleotidase: yfbR.
- dCMP => Deoxycytidine. dCMP + H2O <=> Deoxycytidine + Orthophosphate (R01664, EC 3.1.3.5, 3.1.3.89). Catalysed by 5'/3'-nucleotidase: surE; 5'-deoxynucleotidase: yfbR.
- dCMP <=> dCDP. ATP + dCMP <=> ADP + dCDP (R01665, EC 2.7.4.25). Catalysed by CMP/dCMP kinase: cmk.
- dCTP => dUTP. dCTP + H2O <=> dUTP + Ammonia (R02325, EC 3.5.4.13). Catalysed by dCTP deaminase: dcd (ACGK9W_03885).
- dTMP => Thymidine. dTMP + H2O <=> Thymidine + Orthophosphate (R01569, EC 3.1.3.5, 3.1.3.89). Catalysed by 5'/3'-nucleotidase: surE; 5'-deoxynucleotidase: yfbR.
- dTMP => Thymine. dTMP + H2O <=> Thymine + 2-Deoxy-D-ribose 1-phosphate (R12956, EC 3.2.2.10). Catalysed by pyrimidine/purine-5'-nucleotide nucleosidase: ppnN.
- dTTP => dTMP. dTTP + H2O <=> dTMP + Diphosphate (R11323, EC 3.6.1.9). Catalysed by nucleoside triphosphate diphosphatase: mazG (ACGK9W_01285).
- Adenosine <=> Adenine. Adenosine + Orthophosphate <=> Adenine + alpha-D-Ribose 1-phosphate (R01561, EC 2.4.2.1). Catalysed by purine-nucleoside/S-methyl-5'-thioadenosine phosphorylase / adenosine deaminase: pgeF.
- Xanthosine 5'-phosphate => Xanthosine. Xanthosine 5'-phosphate + H2O <=> Xanthosine + Orthophosphate (R02719, EC 3.1.3.5). Catalysed by 5'/3'-nucleotidase: surE.
- ATP => AMP. ATP + H2O <=> AMP + Diphosphate (R00087, EC 3.6.1.9). Catalysed by nucleoside triphosphate diphosphatase: mazG.
- GTP => GMP. GTP + H2O <=> GMP + Diphosphate (R00426, EC 3.6.1.9). Catalysed by nucleoside triphosphate diphosphatase: mazG.
- UTP => UMP. UTP + H2O <=> UMP + Diphosphate (R00662, EC 3.6.1.9). Catalysed by nucleoside triphosphate diphosphatase: mazG.
- CTP => CMP. CTP + H2O <=> CMP + Diphosphate (R00515, EC 3.6.1.9). Catalysed by nucleoside triphosphate diphosphatase: mazG.
- XTP => Xanthosine 5'-phosphate. XTP + H2O <=> Xanthosine 5'-phosphate + Diphosphate (R02720, EC 3.6.1.66). Catalysed by XTP/dITP diphosphohydrolase: rdgB (ACGK9W_19835).
- dIDP <=> dITP. ATP + dIDP <=> ADP + dITP (R03530, EC 2.7.4.6). Catalysed by nucleoside-diphosphate kinase: ndk.
- dITP => 2'-Deoxyinosine 5'-phosphate. dITP + H2O <=> 2'-Deoxyinosine 5'-phosphate + Diphosphate (R03531, EC 3.6.1.66). Catalysed by XTP/dITP diphosphohydrolase: rdgB.
- 2'-Deoxyinosine 5'-phosphate => Deoxyinosine. 2'-Deoxyinosine 5'-phosphate + H2O <=> Deoxyinosine + Orthophosphate (R12958, EC 3.1.3.5, 3.1.3.89). Catalysed by 5'/3'-nucleotidase: surE; 5'-deoxynucleotidase: yfbR.
- IDP <=> ITP. ATP + IDP <=> ADP + ITP (R00722, EC 2.7.4.6). Catalysed by nucleoside-diphosphate kinase: ndk.
- dAMP <=> dADP. ATP + dAMP <=> ADP + dADP (R01547, EC 2.7.4.3). Catalysed by adenylate kinase: adk.
- dAMP => Deoxyadenosine. dAMP + H2O <=> Deoxyadenosine + Orthophosphate (R02088, EC 3.1.3.5, 3.1.3.89). Catalysed by 5'/3'-nucleotidase: surE; 5'-deoxynucleotidase: yfbR.

Modules complete in this genome:
- Adenine ribonucleotide biosynthesis, IMP => ADP,ATP (M00049)
- Pyrimidine deoxyribonucleotide biosynthesis, UDP => dTTP (M00938)
